One subsystem of Lahtvee2016 - Automatically generated model for S. cerevisiae - etoh20_3 (BioModels MODEL1511100002), a genome-scale metabolic model of Saccharomyces cerevisiae: 16 reactions.

- ATP + alpha-D-glucose => ADP + alpha-D-glucose 6-phosphate in the cytosol. Glucokinase GLK1 (EC 2.7.1.2), no gene assigned.
- alpha-D-glucose 6-phosphate <=> beta-D-fructofuranose 6-phosphate in the cytosol. Glucose-6-phosphate isomerase (EC 5.3.1.9), no gene assigned.
- ATP + beta-D-fructofuranose 6-phosphate => ADP + beta-D-fructofuranose 1,6-bisphosphate in the cytosol. Phosphofructokinase 1 (EC 2.7.1.11), no gene assigned.
- beta-D-fructofuranose 1,6-bisphosphate <=> D-glyceraldehyde 3-phosphate + glycerone phosphate in the cytosol. Fructose-bisphosphate aldolase (EC 4.1.2.13), no gene assigned.
- NAD(+) + D-glyceraldehyde 3-phosphate + phosphate <=> NADH + 3-phospho-D-glyceroyl phosphate in the cytosol. Glyceraldehyde-3-phosphate dehydrogenase 1 (EC 1.2.1.12), no gene assigned.
- ADP + 3-phospho-D-glyceroyl phosphate <=> ATP + 3-phospho-D-glycerate in the cytosol. Phosphoglycerate kinase (EC 2.7.2.3), no gene assigned.
- 3-phospho-D-glycerate <=> 2-phospho-D-glycerate in the cytosol. Phosphoglycerate mutase 1 (EC 5.4.2.1), no gene assigned.
- 2-phospho-D-glycerate <=> phosphoenolpyruvate + H2O in the cytosol. Enolase 1 (EC 4.2.1.11), no gene assigned.
- ADP + phosphoenolpyruvate <=> ATP + pyruvate in the cytosol. Pyruvate kinase 1 (EC 2.7.1.40), no gene assigned.
- glycerone phosphate <=> D-glyceraldehyde 3-phosphate in the cytosol. Triosephosphate isomerase (EC 5.3.1.1), no gene assigned.
- beta-D-glucose 6-phosphate <=> beta-D-fructofuranose 6-phosphate in the cytosol. Glucose-6-phosphate isomerase (EC 5.3.1.9), no gene assigned.
- alpha-D-glucose 6-phosphate <=> beta-D-glucose 6-phosphate in the cytosol. Glucose-6-phosphate isomerase (EC 5.3.1.9), no gene assigned.
- ATP + alpha-D-mannose => ADP + D-mannose 6-phosphate in the cytosol. Glucokinase GLK1 (EC 2.7.1.2), no gene assigned.
- ATP + D-fructose => ADP + beta-D-fructofuranose 6-phosphate in the cytosol. Hexokinase-1 (EC 2.7.1.1), no gene assigned.
- pyruvate + lipoamide => S-acetyldihydrolipoamide + CO2 in the mitochondria. Pyruvate dehydrogenase E1 component subunit alpha, mitochondrial (EC 1.2.4.1), no gene assigned.
- S-acetyldihydrolipoamide + coenzyme A => acetyl-CoA + dihydrolipoamide in the mitochondria. Dihydrolipoyllysine-residue acetyltransferase component of pyruvate dehydrogenase complex, mitochondrial (EC 2.3.1.12), no gene assigned.

Subsystem: Glycolysis / Gluconeogenesis